# Phosphatidylcholine Biosynthesis PC(16:0/18:3(9Z,12Z,15Z)) (SMP0070073, PW071089)

Organism: Mus musculus
Category: Metabolite Pathway / Metabolic

## Summary
Phosphatidylcholines (PC) are a class of phospholipids that incorporate a phosphocholine headgroup into a diacylglycerol backbone. They are the most abundant phospholipid in eukaryotic cell membranes and has both structural and signalling roles. In eukaryotes, there exist two phosphatidylcholine biosynthesis pathways: the Kennedy pathway and the methylation pathway. The Kennedy pathway begins with the direct phosphorylation of free choline into phosphocholine followed by conversion into CDP-choline and subsequently phosphatidylcholine. It is the major synthesis route in animals. The methylation pathway involves the 3 successive methylations of phosphatidylethanolamine to form phosphatidylcholine. The first reaction of the Kennedy pathway involves the cytosol-localized enzyme choline/ethanolamine kinase catalyzing the conversion of choline into phosphocholine. Second, choline-phosphate cytidylyltransferase, localized to the endoplasmic reticulum membrane, catalyzes the conversion of phosphocholine to CDP-choline. Last, choline/ethanolaminephosphotransferase catalyzes phosphatidylcholine biosynthesis from CDP-choline. It requires either magnesium or manganese ions as cofactors. A parallel Kennedy pathway forms phosphatidylethanolamine from ethanolamine - the only difference being a different enzyme, ethanolamine-phosphate cytidylyltransferase, catalyzing the second step. Phosphatidylethanolamine is also synthesized from phosphatidylserine in the mitochondrial membrane by phosphatidylserine decarboxylase. Phosphatidylethanolamine funnels into the methylation pathway in which phosphatidylethanolamine N-methyltransferase (PEMT) then catalyzes three sequential N-methylation steps to convert phosphatidylethanolamine to phosphatidylcholine. PEMT uses S-adenosyl-L-methionine as a methyl donor.

## Proteins
Choline-phosphate cytidylyltransferase A (Pcyt1a, P49586); Ethanolamine-phosphate cytidylyltransferase (Pcyt2, Q922E4); Choline kinase alpha (Chka, O54804); Choline/ethanolaminephosphotransferase 1 (Cept1, Q8BGS7); Phosphatidylethanolamine N-methyltransferase (Pemt, Q61907); Phosphatidylserine decarboxylase proenzyme, mitochondrial (Pisd, Q8BSF4)

## Metabolites
Adenosine diphosphate; Adenosine triphosphate; CDP-Choline; CDP-Ethanolamine; Carbon dioxide; Choline; Cytidine monophosphate; Cytidine triphosphate; DG(16:0/18:3(9Z,12Z,15Z)/0:0); Ethanolamine; Hydrogen Ion; O-Phosphoethanolamine; PC(16:0/18:3(9Z,12Z,15Z)); PE(16:0/18:3(9Z,12Z,15Z)); PE-NMe(16:0/18:3(9Z,12Z,15Z)); PE-NMe2(16:0/18:3(9Z,12Z,15Z)); PS(16:0/18:3(9Z,12Z,15Z)); Phosphorylcholine; Pyrophosphate; S-Adenosylhomocysteine; S-Adenosylmethionine

## Steps
1. PS(16:0/18:3(9Z,12Z,15Z)) => Carbon dioxide + PE(16:0/18:3(9Z,12Z,15Z)); catalysed by Phosphatidylserine decarboxylase proenzyme, mitochondrial (Pisd)
2. Transport: PE(16:0/18:3(9Z,12Z,15Z)) [Endoplasmic Reticulum Membrane] => PE(16:0/18:3(9Z,12Z,15Z)) [Mitochondrial membrane]
3. Transport: PE(16:0/18:3(9Z,12Z,15Z)) [Mitochondrial Inner Membrane] => PE(16:0/18:3(9Z,12Z,15Z)) [Mitochondrial membrane]
4. S-Adenosylmethionine + PE(16:0/18:3(9Z,12Z,15Z)) => S-Adenosylhomocysteine + PE-NMe(16:0/18:3(9Z,12Z,15Z)); catalysed by Phosphatidylethanolamine N-methyltransferase (Pemt)
5. PE-NMe(16:0/18:3(9Z,12Z,15Z)) + S-Adenosylmethionine => S-Adenosylhomocysteine + PE-NMe2(16:0/18:3(9Z,12Z,15Z)); catalysed by Phosphatidylethanolamine N-methyltransferase (Pemt); EC 2.1.1.71
6. PE-NMe2(16:0/18:3(9Z,12Z,15Z)) + S-Adenosylmethionine => S-Adenosylhomocysteine + PC(16:0/18:3(9Z,12Z,15Z)); catalysed by Phosphatidylethanolamine N-methyltransferase (Pemt); EC 2.1.1.71
7. Transport: PC(16:0/18:3(9Z,12Z,15Z)) [Endoplasmic Reticulum Membrane] => PC(16:0/18:3(9Z,12Z,15Z)) [Mitochondrial membrane]
8. Ethanolamine + Adenosine triphosphate => Adenosine diphosphate + Hydrogen Ion + O-Phosphoethanolamine; catalysed by Choline kinase alpha (Chka); EC 2.7.1.82
9. Cytidine triphosphate + O-Phosphoethanolamine => CDP-Ethanolamine + Pyrophosphate; catalysed by Ethanolamine-phosphate cytidylyltransferase (Pcyt2); EC 2.7.7.14
10. DG(16:0/18:3(9Z,12Z,15Z)/0:0) + CDP-Ethanolamine => Cytidine monophosphate + PE(16:0/18:3(9Z,12Z,15Z)); catalysed by Choline/ethanolaminephosphotransferase 1 (Cept1)
11. Choline + Adenosine triphosphate => Adenosine diphosphate + Phosphorylcholine; catalysed by Choline kinase alpha (Chka)
12. Cytidine triphosphate + Phosphorylcholine => CDP-Choline + Pyrophosphate; catalysed by Choline-phosphate cytidylyltransferase A (Pcyt1a); EC 2.7.7.15
13. DG(16:0/18:3(9Z,12Z,15Z)/0:0) + CDP-Choline => Cytidine monophosphate + Hydrogen Ion + PC(16:0/18:3(9Z,12Z,15Z)); catalysed by Choline/ethanolaminephosphotransferase 1 (Cept1)

## References
PMID 15489334, PMID 21183079, PMID 19468303, PMID 15161093, PMID 12693553